A KEGG organism pathway
Organism: Bacillus amyloliquefaciens DSM 7 (Prokaryotes > Bacteria > Bacilli > Bacillus)
Derived from the reference map by orthology, which does not show that the pathway is active here.

## Genes
* secY (BAMF_0136): preprotein translocase subunit [K03076]
* secE (BAMF_0100): preprotein translocase subunit [K03073]
* secG (BAMF_3218): probable protein-export membrane protein secG [K03075]
* secDF (BAMF_2575): protein-export membrane protein [K12257]
* yrbF (BAMF_2580): conserved hypothetical protein [K03210]
* oxaAB (BAMF_2289): Sec-independent factor for membrane protein insertion (YidC/SpoIIIJ family) [K03217]
* spoIIIJ (BAMF_3920): Inner membrane protein oxaA [K03217]
* secA (BAMF_3371): translocase binding subunit (ATPase) [K03070; EC 7.4.2.8]
* ffh (BAMF_1669): signal recognition particle-like (SRP) GTPase [K03106; EC 3.6.5.4]
* ftsY (BAMF_1667): signal recognition particle (docking protein) [K03110]
* tatAD (BAMF_0238): component of the twin-arginine pre-protein translocation pathway [K03116]
* tatAY (BAMF_0535): component of the twin-arginine pre-protein translocation pathway [K03116]
* tatCD (BAMF_0239): component of the twin-arginine pre-protein translocation pathway [K03118]
* tatCY (BAMF_0536): component of the twin-arginine pre-protein translocation pathway [K03118]
* sipV (BAMF_1140): Signal peptidase I [K03100; EC 3.4.21.89]
* sipT (BAMF_1515): type I signal peptidase [K03100; EC 3.4.21.89]
* sipS (BAMF_2229): type I signal peptidase [K03100; EC 3.4.21.89]
* lspA (BAMF_1616): signal peptidase II [K03101; EC 3.4.23.36]
* sipW (BAMF_2366): type I signal peptidase [K13280; EC 3.4.21.89]

Name of this pathway: Protein export - Bacillus amyloliquefaciens DSM 7
KEGG pathway bao03060
Class: Genetic Information Processing > Folding, sorting and degradation
